D-Amino acid metabolism - Capnocytophaga sp. oral taxon 902
KEGG pathway capo00470
Organism: Capnocytophaga sp. oral taxon 902 (Prokaryotes > Bacteria > Bacteroidota > Capnocytophaga)
Genes are placed on KEGG's reference pathway by orthology. The organism may not use every step.
Class: Metabolism > Metabolism of other amino acids

## Reactions
* L-Alanine <=> D-Alanine (R00401, EC 5.1.1.1). Catalysed by alanine racemase: alr (HW278_01325).
* D-Alanine => D-Alanyl-D-alanine. ATP + 2 D-Alanine <=> ADP + Orthophosphate + D-Alanyl-D-alanine (R01150, EC 6.3.2.4). Catalysed by D-alanine-D-alanine ligase: HW278_08965.
* D-Glutamine => D-Glutamate. D-Glutamine + H2O <=> D-Glutamate + Ammonia (R01579, EC 3.5.1.2). Catalysed by glutaminase: HW278_06420.
* D-Glutamate => UDP-N-acetylmuramoyl-L-alanyl-D-glutamate. ATP + UDP-N-acetylmuramoyl-L-alanine + D-Glutamate <=> ADP + Orthophosphate + UDP-N-acetylmuramoyl-L-alanyl-D-glutamate (R02783, EC 6.3.2.9). Catalysed by UDP-N-acetylmuramoylalanine--D-glutamate ligase: murD (HW278_08695).
* L-Glutamate <=> D-Glutamate (R00260, EC 5.1.1.3). Catalysed by glutamate racemase: murI (HW278_08925).
* LL-2,6-Diaminoheptanedioate <=> meso-2,6-Diaminoheptanedioate (R02735, EC 5.1.1.7). Catalysed by diaminopimelate epimerase: HW278_10300.
* meso-2,6-Diaminoheptanedioate => L-Lysine. meso-2,6-Diaminoheptanedioate <=> L-Lysine + CO2 (R00451, EC 4.1.1.20). Catalysed by diaminopimelate decarboxylase: lysA (HW278_00880).
